KBase model GCF_000091465.1: Streptomycin biosynthesis
Organism: Vibrio atlanticus
5 reactions and 5 genes.
The model file names no subsystems; reactions are grouped by the subsystem or pathway that their identifiers have in BiGG, VMH, KEGG or MetaCyc, so a group may be only a fragment of its pathway.

1. dTTP:alpha-D-glucose-1-phosphate thymidylyltransferase, EC 2.7.7.24
   Glucose-1-phosphate + TTP <=> PPi + dTDPglucose  (cytosol)
   Genes: VS_RS01045

2. dTDPglucose 4,6-hydro-lyase, EC 4.2.1.46
   dTDPglucose => H2O + dTDP-4-oxo-6-deoxy-D-glucose  (cytosol)
   Genes: VS_RS01040

3. dTDP-4-dehydro-6-deoxy-D-glucose 3,5-epimerase, EC 5.1.3.13
   dTDP-4-oxo-6-deoxy-D-glucose <=> dTDP-4-oxo-L-rhamnose  (cytosol)
   Genes: VS_RS01050

4. dTDP-6-deoxy-L-mannose:NADP+ 4-oxidoreductase, EC 1.1.1.133
   NADP + dTDP-rhamnose <=> NADPH + H+ + dTDP-4-oxo-L-rhamnose  (cytosol)
   Genes: VS_RS01055

5. 1D-myo-Inositol 3-phosphate phosphohydrolase, EC 3.1.3.25
   H2O + Inositol 3-phosphate => Phosphate + L-Inositol  (cytosol)
   Genes: VS_RS02765